Pyrimidine metabolism in Holdemanella biformis
Subsystem of 1735.14 (emmamglass/ProbioticsAndWomensHealth), a genome-scale metabolic model of Holdemanella biformis. It holds 50 reactions and 41 genes.
The model file names no subsystems; reactions are grouped by the subsystem or pathway that their identifiers have in BiGG, VMH, KEGG or MetaCyc, so a group may be only a fragment of its pathway.
Identifiers like rix:RO1_34140 are KEGG genes, often of other species, which seem to stand in for this genome's matching genes.

- Pseudouridine + ATP <-> Pseudouridine 5'-phosphate + ADP + H+ in the cytosol. ATP:pseudouridine 5'-phosphotransferase (EC 2.7.1.83), encoded by rix:RO1_34140.
- H2O + CMP -> Cytidine + Phosphate in the cytosol. Cytidine-5'-Monophosphate Phosphohydrolase (EC 3.1.3.5, 3.1.3.91), encoded by pdh:B9T62_01610 or bih:BIP78_1623 or fpla:A4U99_16375 or aarg:Aargi30884_05360 or rum:CK1_15080.
- dCTP + Cytidine <-> CMP + H+ + dCDP in the cytosol. dCTP:cytidine 5'-phosphotransferase (EC 2.7.1.48), encoded by csr:Cspa_c40660.
- dCDP + H2O -> Phosphate + 2 H+ + dCMP in the cytosol. dCDP nucleotidohydrolase (EC 3.6.1.12, 3.6.1.6), encoded by mfol:DXT68_01060.
- dCMP + H2O -> Deoxycytidine + Phosphate in the cytosol. 5'-Nucleotidase (Dcmp) (EC 3.1.3.-, 3.1.3.5), encoded by pdh:B9T62_01610 or bih:BIP78_1623 or fpla:A4U99_16375 or aarg:Aargi30884_05360 or rum:CK1_15080.
- ATP + H+ + dCMP <-> ADP + dCDP in the cytosol. Cytidylate Kinase (EC 2.7.4.14, 2.7.4.25), encoded by elm:ELI_2728 or rho:RHOM_07605 or ciu:G4D55_10880.
- Uridine + dCTP <-> H+ + UMP + dCDP in the cytosol. dCTP:uridine 5'-phosphotransferase (EC 2.7.1.48), encoded by csr:Cspa_c40660.
- H2O + UMP -> Uridine + Phosphate in the cytosol. Rxnqt-4150 (EC 3.1.3.5), encoded by pdh:B9T62_01610 or bih:BIP78_1623 or fpla:A4U99_16375 or aarg:Aargi30884_05360 or rum:CK1_15080.
- Phosphate + Uridine <-> Uracil + Ribose 1-phosphate in the cytosol. Uridine:Phosphate Alpha-D-Ribosyltransferase (EC 2.4.2.2, 2.4.2.3), encoded by csb:CLSA_c24320.
- Deoxyuridine + Phosphate <-> Uracil + deoxyribose-1-phosphate in the cytosol. deoxyuridine:orthophosphate 2-deoxy-D-ribosyltransferase (EC 2.4.2.1, 2.4.2.23, 2.4.2.3), encoded by aarg:Aargi30884_26290 or olo:ADJ70_08330 or csb:CLSA_c24320.
- PRPP + Uracil -> UMP + PPi + H+ in the cytosol. UMP diphosphorylase (EC 2.4.2.9), encoded by euc:EC1_03040.
- ATP + H+ + UMP <-> ADP + UDP in the cytosol. Ump Kinase (EC 2.7.4.14, 2.7.4.22, 2.7.4.4), encoded by euc:EC1_03780 or elm:ELI_2728 or rho:RHOM_07605 or ciu:G4D55_10880.
- ITP + Uridine <-> IDP + H+ + UMP in the cytosol. ITP:uridine 5'-phosphotransferase (EC 2.7.1.48), encoded by csr:Cspa_c40660.
- ITP + Cytidine <-> CMP + H+ + IDP in the cytosol. ITP:cytidine 5'-phosphotransferase (EC 2.7.1.48), encoded by csr:Cspa_c40660.
- Uridine + dUTP <-> H+ + UMP + dUDP in the cytosol. dUTP:uridine 5'-phosphotransferase (EC 2.7.1.48), encoded by csr:Cspa_c40660.
- dGTP + Uridine <-> H+ + UMP + dGDP in the cytosol. dGTP:uridine 5'-phosphotransferase (EC 2.7.1.48), encoded by csr:Cspa_c40660.
- GTP + Uridine <-> GDP + H+ + UMP in the cytosol. GTP:uridine 5'-phosphotransferase (EC 2.7.1.48), encoded by csr:Cspa_c40660.
- UTP + Uridine <-> UDP + H+ + UMP in the cytosol. UTP:uridine 5'-phosphotransferase (EC 2.7.1.48), encoded by csr:Cspa_c40660.
- Uridine + TTP <-> H+ + UMP + dTDP in the cytosol. dTTP:uridine 5'-phosphotransferase (EC 2.7.1.48), encoded by csr:Cspa_c40660.
- ATP + Uridine <-> ADP + H+ + UMP in the cytosol. ATP:uridine 5'-phosphotransferase (EC 2.7.1.48), encoded by csr:Cspa_c40660.
- dATP + Uridine <-> H+ + UMP + dADP in the cytosol. dATP:uridine 5'-phosphotransferase (EC 2.7.1.48), encoded by csr:Cspa_c40660.
- dATP + Cytidine <-> CMP + H+ + dADP in the cytosol. dATP:cytidine 5'-phosphotransferase (EC 2.7.1.48), encoded by csr:Cspa_c40660.
- ATP + H+ + dTMP <-> dTDP + ADP in the cytosol. Thymidylate Kinase (EC 2.7.4.12, 2.7.4.13, 2.7.4.9), encoded by euc:EC1_09280.
- TTP + Cytidine <-> CMP + H+ + dTDP in the cytosol. dTTP:cytidine 5'-phosphotransferase (EC 2.7.1.48), encoded by csr:Cspa_c40660.
- dGTP + Cytidine <-> CMP + H+ + dGDP in the cytosol. dGTP:cytidine 5'-phosphotransferase (EC 2.7.1.48), encoded by csr:Cspa_c40660.
- ATP + H+ + dUMP <-> dUDP + ADP in the cytosol. ATP:dUMP phosphotransferase (EC 2.7.4.4, 2.7.4.9), encoded by euc:EC1_09280.
- dUTP + Cytidine <-> CMP + H+ + dUDP in the cytosol. dUTP:cytidine 5'-phosphotransferase (EC 2.7.1.48), encoded by csr:Cspa_c40660.
- UDP + trdrd <-> H2O + dUDP + trdox in the cytosol. 2'-Deoxyuridine 5'-diphosphate:oxidized-thioredoxin (EC 1.17.4.1), encoded by wij:BWZ20_14905 or saf:SULAZ_0115.
- NADPH + H+ + trdox <-> NADP + trdrd in the cytosol. Thioredoxin Reductase (Nadph) (EC 1.6.4.5, 1.8.1.9), encoded by myn:MyAD_13165 or aarg:Aargi30884_27110.
- CDP + trdrd <-> H2O + dCDP + trdox in the cytosol. 2'-Deoxycytidine diphosphate:oxidized-thioredoxin 2'-oxidoreductase (EC 1.17.4.1), encoded by wij:BWZ20_14905 or saf:SULAZ_0115.
- H2O + H+ + dCMP <-> NH3 + dUMP in the cytosol. Dcmp Aminohydrolase (EC 3.5.4.12), encoded by euc:EC1_10760.
- dUMP + H2O -> Phosphate + Deoxyuridine in the cytosol. 5'-Nucleotidase (Dump) (EC 3.1.3.5), encoded by pdh:B9T62_01610 or bih:BIP78_1623 or fpla:A4U99_16375 or aarg:Aargi30884_05360 or rum:CK1_15080.
- 5-10-Methylenetetrahydrofolate + dUMP -> dTMP + Dihydrofolate in the cytosol. 5,10-Methylenetetrahydrofolate:dUMP C-methyltransferase (EC 2.1.1.45), encoded by fro:AALO17_16840.
- dTMP + H2O -> Thymidine + Phosphate in the cytosol. 5'-nucleotidase (dTMP) (EC 3.1.3.35, 3.1.3.5), encoded by pdh:B9T62_01610 or bih:BIP78_1623 or fpla:A4U99_16375 or aarg:Aargi30884_05360 or rum:CK1_15080.
- UTP + Cytidine <-> UDP + CMP + H+ in the cytosol. UTP:cytidine 5'-phosphotransferase (EC 2.7.1.48), encoded by csr:Cspa_c40660.
- ATP + Cytidine <-> ADP + CMP + H+ in the cytosol. ATP:cytidine 5'-phosphotransferase (EC 2.7.1.-, 2.7.1.213, 2.7.1.48), encoded by csr:Cspa_c40660.
- GTP + Cytidine <-> GDP + CMP + H+ in the cytosol. GTP:cytidine 5'-phosphotransferase (EC 2.7.1.-, 2.7.1.48), encoded by csr:Cspa_c40660.
- dUTP + H2O -> PPi + 2 H+ + dUMP in the cytosol. Dutp Pyrophosphatase (EC 3.6.1.19, 3.6.1.23), encoded by fro:AALO17_26080 or aarg:Aargi30884_08980 or ntr:B0W44_04475 or pbq:C3V37_07720 or htq:FRZ44_51300.
- H2O + 2 ATP + L-Glutamine + H2CO3 -> Carbamoylphosphate + 2 ADP + Phosphate + L-Glutamate + 2 H+ in the cytosol. CARBPSYN-RXN (EC 6.3.5.5), encoded by euc:EC1_12630 or efal:FH779_01745 or psor:RSJ16_17265 or fro:AALO17_01600 or haxi:HAALTHF_04080n.
- L-Aspartate + Carbamoylphosphate -> N-Carbamoyl-L-aspartate + Phosphate + H+ in the cytosol. ASPCARBTRANS-RXN (EC 2.1.3.2), encoded by euc:EC1_01130.
- H+ + N-Carbamoyl-L-aspartate <-> H2O + S-Dihydroorotate in the cytosol. Dihydroorotase (EC 3.5.2.3), encoded by euc:EC1_01140.
- S-Dihydroorotate + NAD <-> Orotate + NADH + H+ in the cytosol. (S)-Dihydroorotate:Nad+ Oxidoreductase (EC 1.3.1.14, 1.3.3.2), encoded by bpf:BpOF4_00525 or euc:EC1_21160.
- PPi + H+ + Orotidylic acid <-> PRPP + Orotate in the cytosol. OPRT (EC 2.4.2.10), encoded by euc:EC1_19280.
- 5-Methylcytosine + H2O + H+ <-> Thymine + NH3 in the cytosol. 5-Methylcytosine aminohydrolase (EC 3.5.4.1), encoded by cpor:BED41_09815.
- Cytosine + H2O + H+ -> NH3 + Uracil in the cytosol. Cytosine aminohydrolase (EC 3.5.4.1), encoded by cpor:BED41_09815.
- dCTP + H2O -> PPi + 2 H+ + dCMP in the cytosol. dCTP nucleotidohydrolase (EC 3.6.1.12, 3.6.1.65, 3.6.1.9), encoded by mfol:DXT68_01060.
- ATP + CMP + H+ <-> CDP + ADP in the cytosol. Cytidylate Kinase (EC 2.7.4.14, 2.7.4.25), encoded by elm:ELI_2728 or rho:RHOM_07605 or ciu:G4D55_10880.
- H2O + ATP + L-Glutamine + UTP -> ADP + Phosphate + L-Glutamate + CTP + 2 H+ in the cytosol. CTP synthase (EC 6.3.4.2), encoded by fro:AALO17_12870.
- ATP + NH3 + UTP -> ADP + Phosphate + CTP + 2 H+ in the cytosol. Utp:Ammonia Ligase (Adp-Forming) (EC 6.3.4.2), encoded by fro:AALO17_12870.
- Orotidylic acid + H+ -> CO2 + UMP in the cytosol. ODCase (EC 4.1.1.23), encoded by euc:EC1_21150.

Genes: aarg:Aargi30884_26290, olo:ADJ70_08330, csb:CLSA_c24320, euc:EC1_03040, rix:RO1_34140, pdh:B9T62_01610, bih:BIP78_1623, fpla:A4U99_16375, aarg:Aargi30884_05360, rum:CK1_15080, fro:AALO17_26080, aarg:Aargi30884_08980, ntr:B0W44_04475, pbq:C3V37_07720, htq:FRZ44_51300, euc:EC1_03780, elm:ELI_2728, rho:RHOM_07605, ciu:G4D55_10880, bpf:BpOF4_00525, euc:EC1_21160, euc:EC1_12630, efal:FH779_01745, psor:RSJ16_17265, fro:AALO17_01600, haxi:HAALTHF_04080n, cpor:BED41_09815, euc:EC1_01130, mfol:DXT68_01060, fro:AALO17_16840, fro:AALO17_12870, euc:EC1_09280, euc:EC1_21150, csr:Cspa_c40660, myn:MyAD_13165, aarg:Aargi30884_27110, wij:BWZ20_14905, saf:SULAZ_0115, euc:EC1_10760, euc:EC1_19280, euc:EC1_01140